GCF_001425355 (apachecolab/GEM-Generation-Pipeline): Glycine, serine and threonine metabolism
Organism: an organism or community that the file does not name
6 reactions and 6 genes.
The model file names no subsystems; reactions are grouped by the subsystem or pathway that their identifiers have in BiGG, VMH, KEGG or MetaCyc, so a group may be only a fragment of its pathway.

reaction | equation | compartment | EC | gene rule | PMID
AALDCDLsi: Aminoacetaldehyde CO2 ligase  spontaneous reaction | 2-Aminomalonate semialdehyde + H+ -> Aminoacetaldehyde + CO2 | cytosol | - | none (spontaneous) | -
ALAS | Glycine + H+ + Succinyl-CoA <-> 5-Amino-4-oxopentanoate + CO2 + CoA | cytosol | - | - | -
BETALDHx: Betaine-aldehyde dehydrogenase | Betaine aldehyde + H2O + NAD+ -> Glycine betaine + 2 H+ + NADH | cytosol | 1.2.1.8 | WP_055982980.1 | -
GCCa: Glycine-cleavage complex | Glycine + H+ + Lipoylprotein S2X -> S Aminomethyldihydrolipoylprotein CH6NS2X + CO2 | cytosol | 1.4.4.2 | WP_055980131.1 or WP_055987835.1 | -
OBDHc: 2-Oxobutanoate dehydrogenase, cytosolic | 2-Oxobutanoate + CoA + NAD+ -> CO2 + NADH + Propanoyl-CoA | cytosol | - | WP_055980908.1 | -
SERR: Serine racemase | L-Serine <-> D-Serine | cytosol | 5.1.1.10, 5.1.1.18 | WP_055979734.1 or WP_055983323.1 | -

Genes: WP_055982980.1, WP_055980131.1, WP_055987835.1, WP_055980908.1, WP_055979734.1, WP_055983323.1